Pathway: Metabolic pathways - Tumebacillus avium (part 4 of 7)
KEGG pathway tum01100
Organism: Tumebacillus avium (Prokaryotes > Bacteria > Bacilli > Tumebacillus)
The steps and any description are KEGG's general ones. This genome's genes are matched to them by orthology.

De novo pyrimidine biosynthesis, glutamine (+ PRPP) => UMP (module M00051, partly present)
Step 1: L-Glutamine <=> Carbamoyl phosphate. 2 ATP + L-Glutamine + HCO3- + H2O <=> 2 ADP + Orthophosphate + L-Glutamate + Carbamoyl phosphate (R00575, EC 6.3.5.5). Catalysed by carbamoyl-phosphate synthase large subunit: CBW65_04550, CBW65_10480, CBW65_16260; carbamoyl-phosphate synthase small subunit: CBW65_10475, CBW65_16255.
Step 2: Carbamoyl phosphate <=> N-Carbamoyl-L-aspartate. Carbamoyl phosphate + L-Aspartate <=> Orthophosphate + N-Carbamoyl-L-aspartate (R01397, EC 2.1.3.2). Catalysed by aspartate carbamoyltransferase catalytic subunit: CBW65_16245.
Step 3: N-Carbamoyl-L-aspartate <=> (S)-Dihydroorotate. (S)-Dihydroorotate + H2O <=> N-Carbamoyl-L-aspartate (R01993, EC 3.5.2.3). Catalysed by dihydroorotase: CBW65_16250.
Step 4: (S)-Dihydroorotate <=> Orotate. (S)-Dihydroorotate + Quinone <=> Orotate + Hydroquinone (R01868, EC 1.3.5.2). Catalysed by dihydroorotate dehydrogenase: CBW65_06195. Alternatively: (S)-Dihydroorotate + NAD+ <=> Orotate + H+ + NADH (R01869, EC 1.3.1.14). Catalysed by dihydroorotate dehydrogenase electron transfer subunit: CBW65_16265; dihydroorotate dehydrogenase (NAD+) catalytic subunit: CBW65_16270.
Step 5: Orotate + 5-Phospho-alpha-D-ribose 1-diphosphate <=> Orotidine 5'-phosphate. Orotidine 5'-phosphate + Diphosphate <=> Orotate + 5-Phospho-alpha-D-ribose 1-diphosphate (R01870, EC 2.4.2.10). Catalysed by orotate phosphoribosyltransferase: CBW65_16280.
Step 6: Orotidine 5'-phosphate <=> UMP. Orotidine 5'-phosphate <=> UMP + CO2 (R00965, EC 4.1.1.23). Catalysed by orotidine-5'-phosphate decarboxylase: CBW65_16275.

Cobalamin biosynthesis, aerobic, uroporphyrinogen III => precorrin 2 => cobyrinate a,c-diamide (module M00925, partly present)
Step 1: Uroporphyrinogen III <=> Precorrin 2. Reaction R03194 (CBW65_02920, CBW65_11170), as in step 6 of module M00846.
Step 2: Precorrin 2 <=> Precorrin 3A. S-Adenosyl-L-methionine + Precorrin 2 <=> S-Adenosyl-L-homocysteine + Precorrin 3A + H+ (R03948, EC 2.1.1.130). Catalysed by precorrin-2/cobalt-factor-2 C20-methyltransferase: CBW65_11115.
Step 3: Precorrin 3A <=> Precorrin 3B. Reaction R05217. No gene is listed for this step.
Step 4: Precorrin 3B <=> Precorrin 4. Reaction R05180. No gene is listed for this step.
Step 5: Precorrin 4 <=> Precorrin 5. S-Adenosyl-L-methionine + Precorrin 4 <=> S-Adenosyl-L-homocysteine + Precorrin 5 (R05181, EC 2.1.1.133). Catalysed by precorrin-4/cobalt-precorrin-4 C11-methyltransferase: CBW65_11120.
Step 6: Precorrin 5 <=> Precorrin 6X. Reaction R05219. No gene is listed for this step.
Step 7: Precorrin 6X <=> Precorrin 6Y. Precorrin 6Y + NADP+ <=> Precorrin 6X + NADPH + H+ (R05150, EC 1.3.1.54). Catalysed by precorrin-6A/cobalt-precorrin-6A reductase: CBW65_11095.
Step 8: Precorrin 6Y <=> Precorrin 8X. 2 S-Adenosyl-L-methionine + Precorrin 6Y <=> 2 S-Adenosyl-L-homocysteine + Precorrin 8X + CO2 (R05149, EC 2.1.1.132). Catalysed by precorrin-6B C5,15-methyltransferase / cobalt-precorrin-6B C5,C15-methyltransferase: CBW65_11110.
Step 9: Precorrin 8X <=> Hydrogenobyrinate (R05177, EC 5.4.99.61). Catalysed by precorrin-8X/cobalt-precorrin-8 methylmutase: CBW65_11100.
Step 10: Hydrogenobyrinate <=> Hydrogenobyrinate a,c diamide. Hydrogenobyrinate + 2 L-Glutamine + 2 ATP + 2 H2O <=> Hydrogenobyrinate a,c diamide + 2 Orthophosphate + 2 L-Glutamate + 2 ADP (R05224, EC 6.3.5.9). Catalysed by cobyrinic acid a,c-diamide synthase: CBW65_11130.
Step 11: Hydrogenobyrinate a,c diamide <=> Cob(II)yrinate a,c diamide. Reaction R05227. No gene is listed for this step.

Leucine degradation, leucine => acetoacetate + acetyl-CoA (module M00036, partly present)
Step 1: L-Leucine <=> 4-Methyl-2-oxopentanoate. L-Leucine + 2-Oxoglutarate <=> 4-Methyl-2-oxopentanoate + L-Glutamate (R01090, EC 2.6.1.42). Catalysed by branched-chain amino acid aminotransferase: CBW65_14530.
Step 2: 4-Methyl-2-oxopentanoate + Enzyme N6-(lipoyl)lysine => [Dihydrolipoyllysine-residue (2-methylpropanoyl)transferase] S-(3-methylbutanoyl)dihydrolipoyllysine. 4-Methyl-2-oxopentanoate + Thiamin diphosphate <=> 3-Methyl-1-hydroxybutyl-ThPP + CO2 (R07601, EC 1.2.4.4). Catalysed by 2-oxoisovalerate dehydrogenase E1 component subunit alpha: CBW65_21215; 2-oxoisovalerate dehydrogenase E1 component subunit beta: CBW65_21210. Then: 3-Methyl-1-hydroxybutyl-ThPP + Enzyme N6-(lipoyl)lysine <=> [Dihydrolipoyllysine-residue (2-methylpropanoyl)transferase] S-(3-methylbutanoyl)dihydrolipoyllysine + Thiamin diphosphate (R07602, EC 1.2.4.4). Catalysed by 2-oxoisovalerate dehydrogenase E1 component subunit alpha: CBW65_21215; 2-oxoisovalerate dehydrogenase E1 component subunit beta: CBW65_21210.
Step 3: [Dihydrolipoyllysine-residue (2-methylpropanoyl)transferase] S-(3-methylbutanoyl)dihydrolipoyllysine <=> 3-Methylbutanoyl-CoA + Enzyme N6-(dihydrolipoyl)lysine. 3-Methylbutanoyl-CoA + Enzyme N6-(dihydrolipoyl)lysine <=> CoA + [Dihydrolipoyllysine-residue (2-methylpropanoyl)transferase] S-(3-methylbutanoyl)dihydrolipoyllysine (R04097, EC 2.3.1.168). Catalysed by 2-oxoisovalerate dehydrogenase E2 component (dihydrolipoyl transacylase): CBW65_21205.
Step 4: Enzyme N6-(dihydrolipoyl)lysine <=> Enzyme N6-(lipoyl)lysine. Reaction R07618 (CBW65_09730, CBW65_21220), as in step 6 of module M00009.
Step 5: From the product of step 3: 3-Methylbutanoyl-CoA <=> 3-Methylcrotonyl-CoA. Reaction R04095. No gene is listed for this step.
Step 6: 3-Methylcrotonyl-CoA <=> 3-Methylglutaconyl-CoA. Reaction R04138. No gene is listed for this step.
Step 7: 3-Methylglutaconyl-CoA <=> (S)-3-Hydroxy-3-methylglutaryl-CoA. Reaction R02085. No gene is listed for this step.
Step 8: (S)-3-Hydroxy-3-methylglutaryl-CoA <=> Acetoacetate. (S)-3-Hydroxy-3-methylglutaryl-CoA <=> Acetyl-CoA + Acetoacetate (R01360, EC 4.1.3.4). Catalysed by hydroxymethylglutaryl-CoA lyase: CBW65_15600.

Staphyloferrin B biosynthesis, L-serine => staphyloferrin B (module M00875, partly present)
Step 1: L-Serine <=> O-Phospho-L-serine. ATP + L-Serine <=> ADP + O-Phospho-L-serine (R12344, EC 2.7.1.225). Catalysed by L-serine kinase (ATP) / ParB family transcriptional regulator, heme-responsive regulator: CBW65_11360.
Step 2: O-Phospho-L-serine <=> N-[(2S)-2-Amino-2-carboxyethyl]-L-glutamate. O-Phospho-L-serine + L-Glutamate <=> N-[(2S)-2-Amino-2-carboxyethyl]-L-glutamate + Orthophosphate (R11705, EC 2.5.1.140). Catalysed by N-(2-amino-2-carboxyethyl)-L-glutamate synthase: CBW65_11395.
Step 3: N-[(2S)-2-Amino-2-carboxyethyl]-L-glutamate <=> L-2,3-Diaminopropanoate. N-[(2S)-2-Amino-2-carboxyethyl]-L-glutamate + NAD+ + H2O <=> 2-Oxoglutarate + L-2,3-Diaminopropanoate + NADH + H+ (R11655, EC 1.5.1.51). Catalysed by N-[(2S)-2-amino-2-carboxyethyl]-L-glutamate dehydrogenase: CBW65_11390.
Step 4: L-2,3-Diaminopropanoate + Citrate <=> 2-[(L-Alanin-3-ylcarbamoyl)methyl]-2-hydroxybutanedioate. Reaction R12308. No gene is listed for this step.
Step 5: 2-[(L-Alanin-3-ylcarbamoyl)methyl]-2-hydroxybutanedioate <=> 2-[(2-Aminoethylcarbamoyl)methyl]-2-hydroxybutanedioate. 2-[(L-Alanin-3-ylcarbamoyl)methyl]-2-hydroxybutanedioate <=> 2-[(2-Aminoethylcarbamoyl)methyl]-2-hydroxybutanedioate + CO2 (R12309, EC 4.1.1.117). Catalysed by 2-[(L-alanin-3-ylcarbamoyl)methyl]-2-hydroxybutanedioate decarboxylase: CBW65_11365, CBW65_11415.
Step 6: 2-[(2-Aminoethylcarbamoyl)methyl]-2-hydroxybutanedioate <=> 2-[(L-Alanin-3-ylcarbamoyl)methyl]-3-(2-aminoethylcarbamoyl)-2-hydroxypropanoate. ATP + 2-[(2-Aminoethylcarbamoyl)methyl]-2-hydroxybutanedioate + L-2,3-Diaminopropanoate <=> AMP + Diphosphate + 2-[(L-Alanin-3-ylcarbamoyl)methyl]-3-(2-aminoethylcarbamoyl)-2-hydroxypropanoate (R12311, EC 6.3.2.55). Catalysed by 2-[(L-alanin-3-ylcarbamoyl)methyl]-3-(2-aminoethylcarbamoyl)-2-hydroxypropanoate/diaminobutyryl-citryl-ethanolamine synthase: CBW65_11375, CBW65_11410.
Step 7: 2-[(L-Alanin-3-ylcarbamoyl)methyl]-3-(2-aminoethylcarbamoyl)-2-hydroxypropanoate <=> Staphyloferrin B. ATP + 2-[(L-Alanin-3-ylcarbamoyl)methyl]-3-(2-aminoethylcarbamoyl)-2-hydroxypropanoate + 2-Oxoglutarate <=> AMP + Diphosphate + Staphyloferrin B (R12312, EC 6.3.2.56). Catalysed by staphyloferrin B/achromobactin synthase: CBW65_11400.

NAD biosynthesis, tryptophan => quinolinate => NAD (module M00912, partly present)
Step 1: L-Tryptophan <=> L-Formylkynurenine. L-Tryptophan + Oxygen <=> L-Formylkynurenine (R00678, EC 1.13.11.11). Catalysed by tryptophan 2,3-dioxygenase: CBW65_17765.
Step 2: L-Formylkynurenine <=> L-Kynurenine. L-Formylkynurenine + H2O <=> Formate + L-Kynurenine (R01959, EC 3.5.1.9). Catalysed by arylformamidase: CBW65_05535.
Step 3: L-Kynurenine <=> 3-Hydroxy-L-kynurenine. Reaction R01960. No gene is listed for this step.
Step 4: 3-Hydroxy-L-kynurenine <=> 3-Hydroxyanthranilate. 3-Hydroxy-L-kynurenine + H2O <=> 3-Hydroxyanthranilate + L-Alanine (R02668, EC 3.7.1.3). Catalysed by kynureninase: CBW65_18810.
Step 5: 3-Hydroxyanthranilate <=> 2-Amino-3-carboxymuconate semialdehyde. Reaction R02665. No gene is listed for this step.
Step 6: 2-Amino-3-carboxymuconate semialdehyde <=> Quinolinate. Quinolinate + H2O <=> 2-Amino-3-carboxymuconate semialdehyde (R04293). Non-enzymatic.
Step 7: Quinolinate <=> Nicotinate D-ribonucleotide. Reaction R03348 (CBW65_05415), as in step 3 of module M00115.
Step 8: Nicotinate D-ribonucleotide <=> Deamino-NAD+. Reaction R03005 (CBW65_22850), as in step 4 of module M00115.
Step 9: Deamino-NAD+ <=> NAD+. Reaction R00189 (CBW65_22730), as in step 5 of module M00115.

Thiamine biosynthesis, prokaryotes, AIR (+ DXP/glycine) => TMP/TPP (module M00895, partly present)
Step 1: Sulfur-carrier protein <=> Adenylyl-[sulfur-carrier protein]. Reaction R07459. No gene is listed for this step.
Step 2: Adenylyl-[sulfur-carrier protein] <=> Thiocarboxy-[sulfur-carrier protein]. [Enzyme]-S-sulfanylcysteine + Adenylyl-[sulfur-carrier protein] + Reduced acceptor <=> AMP + Thiocarboxy-[sulfur-carrier protein] + [Enzyme]-cysteine + Acceptor (R07461, EC 2.8.1.4). Catalysed by tRNA uracil 4-sulfurtransferase: CBW65_15130.
Step 3: New starting compound: Glycine <=> Iminoglycine. Glycine + Oxygen <=> Iminoglycine + Hydrogen peroxide (R07463, EC 1.4.3.19). Catalysed by glycine oxidase: CBW65_13595.
Step 4: 1-Deoxy-D-xylulose 5-phosphate + Iminoglycine + Thiocarboxy-[sulfur-carrier protein] <=> 2-[(2R,5Z)-2-Carboxy-4-methylthiazol-5(2H)-ylidene]ethyl phosphate. 1-Deoxy-D-xylulose 5-phosphate + Iminoglycine + Thiocarboxy-[sulfur-carrier protein] <=> 2-[(2R,5Z)-2-Carboxy-4-methylthiazol-5(2H)-ylidene]ethyl phosphate + Sulfur-carrier protein + 2 H2O (R10247, EC 2.8.1.10). Catalysed by thiazole synthase: CBW65_20710.
Step 5: 2-[(2R,5Z)-2-Carboxy-4-methylthiazol-5(2H)-ylidene]ethyl phosphate <=> 2-(2-Carboxy-4-methylthiazol-5-yl)ethyl phosphate. Reaction R09977. No gene is listed for this step.
Step 6: New starting compound: Aminoimidazole ribotide <=> 4-Amino-2-methyl-5-(phosphooxymethyl)pyrimidine. Reaction R03472. No gene is listed for this step.
Step 7: 4-Amino-2-methyl-5-(phosphooxymethyl)pyrimidine <=> 4-Amino-5-hydroxymethyl-2-methylpyrimidine diphosphate. ATP + 4-Amino-2-methyl-5-(phosphooxymethyl)pyrimidine <=> ADP + 4-Amino-5-hydroxymethyl-2-methylpyrimidine diphosphate (R04509, EC 2.7.4.7). Catalysed by hydroxymethylpyrimidine/phosphomethylpyrimidine kinase: CBW65_10945.
Step 8: 4-Amino-5-hydroxymethyl-2-methylpyrimidine diphosphate + 2-(2-Carboxy-4-methylthiazol-5-yl)ethyl phosphate <=> Thiamin monophosphate. 4-Amino-5-hydroxymethyl-2-methylpyrimidine diphosphate + 2-(2-Carboxy-4-methylthiazol-5-yl)ethyl phosphate <=> Thiamin monophosphate + Diphosphate + CO2 (R10712, EC 2.5.1.3). Catalysed by thiamine-phosphate pyrophosphorylase: CBW65_20720.
Step 9: Thiamin monophosphate <=> Thiamin diphosphate. ATP + Thiamin monophosphate <=> ADP + Thiamin diphosphate (R00617, EC 2.7.4.16). Catalysed by thiamine-monophosphate kinase: CBW65_10335.

Pyrimidine deoxyribonucleotide biosynthesis, UDP => dTTP (module M00938, partly present)
Step 1: UDP <=> dUDP. Reaction R02018 (CBW65_13945), as in step 7 of module M00053.
Step 2: dUDP <=> dUTP. Reaction R02331 (CBW65_19790), as in step 8 of module M00053.
Step 3: dUTP <=> dUMP. Reaction R02100. No gene is listed for this step.
Step 4: dUMP <=> dTMP. 5,10-Methylenetetrahydrofolate + dUMP + NADPH + H+ <=> Tetrahydrofolate + dTMP + NADP+ (R06613, EC 2.1.1.148). Catalysed by thymidylate synthase (FAD): CBW65_17485.
Step 5: dTMP <=> dTDP. ATP + dTMP <=> ADP + dTDP (R02094, EC 2.7.4.9). Catalysed by dTMP kinase: CBW65_07500, CBW65_19610.
Step 6: dTDP <=> dTTP. ATP + dTDP <=> ADP + dTTP (R02093, EC 2.7.4.6). Catalysed by nucleoside-diphosphate kinase: CBW65_19790.

Menaquinone biosynthesis, futalosine pathway (module M00930, partly present)
Step 1: Chorismate <=> 3-[(1-Carboxyvinyl)oxy]benzoate. Chorismate <=> 3-[(1-Carboxyvinyl)oxy]benzoate + H2O (R10666, EC 4.2.1.151). Catalysed by chorismate dehydratase: CBW65_19805.
Step 2: 3-[(1-Carboxyvinyl)oxy]benzoate <=> 6-Amino-6-deoxyfutalosine. S-Adenosyl-L-methionine + 3-[(1-Carboxyvinyl)oxy]benzoate + H2O <=> 6-Amino-6-deoxyfutalosine + L-Methionine + HCO3- (R10667, EC 2.5.1.120). Catalysed by aminodeoxyfutalosine synthase: CBW65_19810.
Step 3: 6-Amino-6-deoxyfutalosine <=> Futalosine. Reaction R10695. No gene is listed for this step.
Step 4: Futalosine <=> Dehypoxanthine futalosine. Futalosine + H2O <=> Dehypoxanthine futalosine + Hypoxanthine (R08587, EC 3.2.2.26). Catalysed by futalosine hydrolase: CBW65_09890.
Step 5: Dehypoxanthine futalosine <=> Cyclic dehypoxanthine futalosine. Dehypoxanthine futalosine + S-Adenosyl-L-methionine <=> Cyclic dehypoxanthine futalosine + 5'-Deoxyadenosine + L-Methionine (R08588, EC 1.21.98.1). Catalysed by cyclic dehypoxanthinyl futalosine synthase: CBW65_19800.
Step 6: Cyclic dehypoxanthine futalosine <=> 1,4-Dihydroxy-6-naphthoate. Cyclic dehypoxanthine futalosine <=> 1,4-Dihydroxy-6-naphthoate + Glycerone (R08589, EC 4.1.99.29). Catalysed by 5,8-dihydroxy-2-naphthoate synthase: CBW65_09895.

Adenine ribonucleotide degradation, AMP => Urate (module M00958, partly present)
Step 1: AMP <=> IMP. Reaction R00181. No gene is listed for this step.
Step 2: IMP <=> Inosine. IMP + H2O <=> Inosine + Orthophosphate (R01126, EC 3.1.3.5). Catalysed by 5'-nucleotidase: CBW65_00965, CBW65_13515; 5'/3'-nucleotidase: CBW65_19455.
Step 3: From the substrate of step 1: AMP <=> Adenosine. AMP + H2O <=> Adenosine + Orthophosphate (R00183, EC 3.1.3.5). Catalysed by 5'-nucleotidase: CBW65_00965, CBW65_13515; 5'/3'-nucleotidase: CBW65_19455.
Step 4: Adenosine <=> Inosine. Adenosine + H2O <=> Inosine + Ammonia (R01560, EC 3.5.4.4). Catalysed by purine-nucleoside/S-methyl-5'-thioadenosine phosphorylase / adenosine deaminase: CBW65_15985.
Step 5: Inosine <=> Hypoxanthine. Inosine + Orthophosphate <=> Hypoxanthine + alpha-D-Ribose 1-phosphate (R01863, EC 2.4.2.1). Catalysed by purine-nucleoside phosphorylase: CBW65_06010; purine-nucleoside/S-methyl-5'-thioadenosine phosphorylase / adenosine deaminase: CBW65_15985.
Step 6: Hypoxanthine <=> Xanthine. Reaction R01768 or R01769. No gene is listed for this step.
Step 7: Xanthine <=> Urate. Reaction R02103 or R02107. No gene is listed for this step.

Phenylalanine biosynthesis, chorismate => phenylpyruvate => phenylalanine (module M00024, partly present)
Step 1: Chorismate <=> Prephenate (R01715, EC 5.4.99.5). Catalysed by chorismate mutase: CBW65_18280; chorismate mutase: CBW65_21415; 3-deoxy-7-phosphoheptulonate synthase / chorismate mutase: CBW65_22120.
Step 2: Prephenate <=> Phenylpyruvate. Prephenate <=> Phenylpyruvate + H2O + CO2 (R01373, EC 4.2.1.51). Catalysed by prephenate dehydratase: CBW65_22685.
Step 3: Phenylpyruvate <=> L-Phenylalanine. L-Phenylalanine + 2-Oxoglutarate <=> Phenylpyruvate + L-Glutamate (R00694, EC 2.6.1.1, 2.6.1.9). Catalysed by aspartate aminotransferase: CBW65_05760; histidinol-phosphate aminotransferase: CBW65_22125.

Coenzyme M biosynthesis (module M00358, partly present)
Step 1: Phosphoenolpyruvate <=> (2R)-O-Phospho-3-sulfolactate. (2R)-O-Phospho-3-sulfolactate <=> Sulfite + Phosphoenolpyruvate (R07476, EC 4.4.1.19). Catalysed by phosphosulfolactate synthase: CBW65_20240.
Step 2: (2R)-O-Phospho-3-sulfolactate <=> (2R)-3-Sulfolactate. Reaction R05789. No gene is listed for this step.
Step 3: (2R)-3-Sulfolactate <=> 3-Sulfopyruvate. (2R)-3-Sulfolactate + NAD+ <=> 3-Sulfopyruvate + NADH + H+ (R07136, EC 1.1.1.37). Catalysed by malate dehydrogenase: CBW65_00665.
Step 4: 3-Sulfopyruvate <=> Sulfoacetaldehyde. 3-Sulfopyruvate <=> Sulfoacetaldehyde + CO2 (R05774, EC 4.1.1.79). Catalysed by sulfopyruvate decarboxylase subunit alpha: CBW65_19625; sulfopyruvate decarboxylase subunit beta: CBW65_19620.
Step 5: Sulfoacetaldehyde <=> Coenzyme M. Reaction R09153. No gene is listed for this step.

Methionine degradation (module M00035, partly present)
Step 1: L-Methionine <=> S-Adenosyl-L-methionine. Reaction R00177 (CBW65_04780), as in step 1 of module M00034.
Step 2: S-Adenosyl-L-methionine <=> S-Adenosyl-L-homocysteine. S-Adenosyl-L-methionine + DNA cytosine <=> S-Adenosyl-L-homocysteine + 5-Methylcytosine in DNA (R04858, EC 2.1.1.37). Catalysed by DNA (cytosine-5)-methyltransferase 1: CBW65_22545, CBW65_22550.
Step 3: S-Adenosyl-L-homocysteine <=> L-Homocysteine. S-Adenosyl-L-homocysteine + H2O <=> Adenosine + L-Homocysteine (R00192, EC 3.13.2.1). Catalysed by adenosylhomocysteinase: CBW65_10165.
Step 4: L-Serine + L-Homocysteine <=> L-Cystathionine. Reaction R01290. No gene is listed for this step.

Histidine degradation, histidine => N-formiminoglutamate => glutamate (module M00045, partly present)
Step 1: L-Histidine <=> Urocanate. L-Histidine <=> Urocanate + Ammonia (R01168, EC 4.3.1.3). Catalysed by histidine ammonia-lyase: CBW65_18990.
Step 2: Urocanate <=> 4-Imidazolone-5-propanoate. 4-Imidazolone-5-propanoate <=> Urocanate + H2O (R02914, EC 4.2.1.49). Catalysed by urocanate hydratase: CBW65_18995.
Step 3: 4-Imidazolone-5-propanoate <=> N-Formimino-L-glutamate. 4-Imidazolone-5-propanoate + H2O <=> N-Formimino-L-glutamate (R02288, EC 3.5.2.7). Catalysed by imidazolonepropionase: CBW65_19000.
Step 4: N-Formimino-L-glutamate <=> N-Formyl-L-glutamate. Reaction R02286. No gene is listed for this step.
Step 5: N-Formyl-L-glutamate <=> L-Glutamate. Reaction R00525. No gene is listed for this step.

Propanoyl-CoA metabolism, propanoyl-CoA => succinyl-CoA (module M00741, partly present)
Step 1: Propanoyl-CoA <=> (S)-Methylmalonyl-CoA. ATP + Propanoyl-CoA + HCO3- <=> ADP + Orthophosphate + (S)-Methylmalonyl-CoA (R01859, EC 6.4.1.3). Catalysed by propionyl-CoA carboxylase beta subunit: CBW65_21160.
Step 2: (S)-Methylmalonyl-CoA <=> (R)-Methylmalonyl-CoA. (R)-Methylmalonyl-CoA <=> (S)-Methylmalonyl-CoA (R02765, EC 5.1.99.1). Catalysed by methylmalonyl-CoA/ethylmalonyl-CoA epimerase: CBW65_21165.
Step 3: (R)-Methylmalonyl-CoA <=> Succinyl-CoA (R00833, EC 5.4.99.2). Catalysed by methylmalonyl-CoA mutase, N-terminal domain: CBW65_21175; methylmalonyl-CoA mutase, C-terminal domain: CBW65_21170.

Ketone body biosynthesis, acetyl-CoA => acetoacetate/3-hydroxybutyrate/acetone (module M00088, partly present)
Step 1: Acetyl-CoA <=> Acetoacetyl-CoA. 2 Acetyl-CoA <=> CoA + Acetoacetyl-CoA (R00238, EC 2.3.1.16, 2.3.1.9). Catalysed by acetyl-CoA C-acetyltransferase: CBW65_05190, CBW65_05520, CBW65_22695; acetyl-CoA acyltransferase: CBW65_12320.
Step 2: Acetoacetyl-CoA + Acetyl-CoA <=> (S)-3-Hydroxy-3-methylglutaryl-CoA. Reaction R01978. No gene is listed for this step.
Step 3: (S)-3-Hydroxy-3-methylglutaryl-CoA <=> Acetoacetate + Acetyl-CoA. Reaction R01360 (CBW65_15600), as in step 8 of module M00036.
Step 4: Acetoacetate <=> (R)-3-Hydroxybutanoate. (R)-3-Hydroxybutanoate + NAD+ <=> Acetoacetate + NADH + H+ (R01361, EC 1.1.1.30). Catalysed by 3-hydroxybutyrate dehydrogenase: CBW65_23505.
Step 5: From the product of step 3: Acetoacetate <=> Acetone. Reaction R01366. No gene is listed for this step.

Proline metabolism (module M00972, partly present)
Step 1: L-Ornithine <=> L-Glutamate 5-semialdehyde. Reaction R00667. No gene is listed for this step.
Step 2: L-Glutamate 5-semialdehyde <=> (S)-1-Pyrroline-5-carboxylate. L-Glutamate 5-semialdehyde <=> (S)-1-Pyrroline-5-carboxylate + H2O (R03314). Non-enzymatic.
Step 3: (S)-1-Pyrroline-5-carboxylate <=> L-Proline. L-Proline + NAD+ <=> (S)-1-Pyrroline-5-carboxylate + NADH + H+ (R01248, EC 1.5.1.2). Catalysed by pyrroline-5-carboxylate reductase: CBW65_01820. Alternatively: L-Proline + NADP+ <=> (S)-1-Pyrroline-5-carboxylate + NADPH + H+ (R01251, EC 1.5.1.2). Catalysed by pyrroline-5-carboxylate reductase: CBW65_01820.
Step 4: L-Proline <=> (S)-1-Pyrroline-5-carboxylate. Reaction R01253 (CBW65_22665), as in step 1 of module M00970.

Thiamine salvage pathway, HMP/HET => TMP (module M00899, partly present)
Step 1: 5-(2-Hydroxyethyl)-4-methylthiazole <=> 4-Methyl-5-(2-phosphooxyethyl)thiazole. Reaction R04448. No gene is listed for this step.
Step 2: New starting compound: 4-Amino-5-hydroxymethyl-2-methylpyrimidine <=> 4-Amino-2-methyl-5-(phosphooxymethyl)pyrimidine. ATP + 4-Amino-5-hydroxymethyl-2-methylpyrimidine <=> ADP + 4-Amino-2-methyl-5-(phosphooxymethyl)pyrimidine (R03471, EC 2.7.1.49). Catalysed by hydroxymethylpyrimidine/phosphomethylpyrimidine kinase: CBW65_10945.
Step 3: 4-Amino-2-methyl-5-(phosphooxymethyl)pyrimidine <=> 4-Amino-5-hydroxymethyl-2-methylpyrimidine diphosphate. Reaction R04509 (CBW65_10945), as in step 7 of module M00895.
Step 4: 4-Amino-5-hydroxymethyl-2-methylpyrimidine diphosphate + 4-Methyl-5-(2-phosphooxyethyl)thiazole <=> Thiamin monophosphate. 4-Amino-5-hydroxymethyl-2-methylpyrimidine diphosphate + 4-Methyl-5-(2-phosphooxyethyl)thiazole <=> Diphosphate + Thiamin monophosphate (R03223, EC 2.5.1.3). Catalysed by thiamine-phosphate pyrophosphorylase: CBW65_20720.

Acylglycerol degradation (module M00098, partly present)
Step 1: Triacylglycerol <=> 1,2-Diacyl-sn-glycerol. Triacylglycerol + H2O <=> 1,2-Diacyl-sn-glycerol + Fatty acid (R02250, EC 3.1.1.3). Catalysed by triacylglycerol lipase: CBW65_06355.
Step 2: 1,2-Diacyl-sn-glycerol <=> 1-Acylglycerol. 1,2-Diacyl-sn-glycerol + H2O <=> 1-Acylglycerol + Fatty acid (R02687, EC 3.1.1.3). Catalysed by triacylglycerol lipase: CBW65_06355.
Step 3: 1-Acylglycerol <=> Glycerol. Reaction R01351. No gene is listed for this step.

Guanine ribonucleotide degradation, GMP => Urate (module M00959, partly present)
Step 1: GMP <=> Guanosine. GMP + H2O <=> Guanosine + Orthophosphate (R01227, EC 3.1.3.5). Catalysed by 5'-nucleotidase: CBW65_00965, CBW65_13515; 5'/3'-nucleotidase: CBW65_19455.
Step 2: Guanosine <=> Guanine. Guanosine + Orthophosphate <=> Guanine + alpha-D-Ribose 1-phosphate (R02147, EC 2.4.2.1). Catalysed by purine-nucleoside phosphorylase: CBW65_06010; purine-nucleoside/S-methyl-5'-thioadenosine phosphorylase / adenosine deaminase: CBW65_15985.
Step 3: Guanine <=> Xanthine. Reaction R01676. No gene is listed for this step.
Step 4: Xanthine <=> Urate. Reaction R02103 or R02107. No gene is listed for this step.

UDP-GalNAcA biosynthesis, UDP-GlcNAc => UDP-GalNAcA (module M01036, partly present)
Step 1: UDP-N-acetyl-alpha-D-glucosamine <=> UDP-N-acetyl-2-amino-2-deoxy-D-glucuronate. UDP-N-acetyl-alpha-D-glucosamine + 2 NAD+ + H2O <=> UDP-N-acetyl-2-amino-2-deoxy-D-glucuronate + 2 NADH + 2 H+ (R00421, EC 1.1.1.136). Catalysed by UDP-N-acetyl-D-glucosamine/UDP-N-acetyl-D-galactosamine dehydrogenase: CBW65_09260.
Step 2: UDP-N-acetyl-2-amino-2-deoxy-D-glucuronate <=> UDP-N-acetyl-D-galactosaminuronic acid. Reaction R08706. No gene is listed for this step.
Step 3: From the substrate of step 1: UDP-N-acetyl-alpha-D-glucosamine <=> UDP-N-acetyl-D-galactosamine. Reaction R00418. No gene is listed for this step.
Step 4: UDP-N-acetyl-D-galactosamine <=> UDP-N-acetyl-D-galactosaminuronic acid. UDP-N-acetyl-D-galactosamine + 2 NAD+ + H2O <=> UDP-N-acetyl-D-galactosaminuronic acid + 2 NADH + 2 H+ (R06894, EC 1.1.1.-). Catalysed by UDP-N-acetyl-D-glucosamine/UDP-N-acetyl-D-galactosamine dehydrogenase: CBW65_09260.

Further reactions
(S)-3-Hydroxyhexadecanoyl-CoA <=> 3-Oxopalmitoyl-CoA. (S)-3-Hydroxyhexadecanoyl-CoA + NAD+ <=> 3-Oxopalmitoyl-CoA + NADH + H+ (R04737, EC 1.1.1.35). Catalysed by 3-hydroxyacyl-CoA dehydrogenase: CBW65_12315.
3-Oxopalmitoyl-CoA <=> Tetradecanoyl-CoA + Acetyl-CoA. Tetradecanoyl-CoA + Acetyl-CoA <=> CoA + 3-Oxopalmitoyl-CoA (R03991, EC 2.3.1.16). Catalysed by acetyl-CoA acyltransferase: CBW65_12320.
(S)-3-Hydroxytetradecanoyl-CoA <=> 3-Oxotetradecanoyl-CoA. (S)-3-Hydroxytetradecanoyl-CoA + NAD+ <=> 3-Oxotetradecanoyl-CoA + NADH (R04739, EC 1.1.1.35). Catalysed by 3-hydroxyacyl-CoA dehydrogenase: CBW65_12315.
3-Oxotetradecanoyl-CoA <=> Lauroyl-CoA + Acetyl-CoA. Lauroyl-CoA + Acetyl-CoA <=> CoA + 3-Oxotetradecanoyl-CoA (R03858, EC 2.3.1.16). Catalysed by acetyl-CoA acyltransferase: CBW65_12320.
(S)-3-Hydroxydodecanoyl-CoA <=> 3-Oxododecanoyl-CoA. (S)-3-Hydroxydodecanoyl-CoA + NAD+ <=> 3-Oxododecanoyl-CoA + NADH + H+ (R04741, EC 1.1.1.35). Catalysed by 3-hydroxyacyl-CoA dehydrogenase: CBW65_12315.
3-Oxododecanoyl-CoA <=> Decanoyl-CoA + Acetyl-CoA. Decanoyl-CoA + Acetyl-CoA <=> CoA + 3-Oxododecanoyl-CoA (R04742, EC 2.3.1.16). Catalysed by acetyl-CoA acyltransferase: CBW65_12320.
(S)-Hydroxydecanoyl-CoA <=> 3-Oxodecanoyl-CoA. (S)-Hydroxydecanoyl-CoA + NAD+ <=> 3-Oxodecanoyl-CoA + NADH + H+ (R04743, EC 1.1.1.35). Catalysed by 3-hydroxyacyl-CoA dehydrogenase: CBW65_12315.
3-Oxodecanoyl-CoA <=> Octanoyl-CoA + Acetyl-CoA. Octanoyl-CoA + Acetyl-CoA <=> CoA + 3-Oxodecanoyl-CoA (R03778, EC 2.3.1.16). Catalysed by acetyl-CoA acyltransferase: CBW65_12320.
(S)-3-Hydroxyoctanoyl-CoA <=> 3-Oxooctanoyl-CoA. (S)-3-Hydroxyoctanoyl-CoA + NAD+ <=> 3-Oxooctanoyl-CoA + NADH + H+ (R04745, EC 1.1.1.35). Catalysed by 3-hydroxyacyl-CoA dehydrogenase: CBW65_12315.
3-Oxooctanoyl-CoA <=> Hexanoyl-CoA + Acetyl-CoA. Hexanoyl-CoA + Acetyl-CoA <=> CoA + 3-Oxooctanoyl-CoA (R04747, EC 2.3.1.16). Catalysed by acetyl-CoA acyltransferase: CBW65_12320.
Hexanoyl-CoA <=> trans-Hex-2-enoyl-CoA. Hexanoyl-CoA + FAD <=> trans-Hex-2-enoyl-CoA + FADH2 (R04751, EC 1.3.8.1). Catalysed by butyryl-CoA dehydrogenase: CBW65_05500.
(S)-Hydroxyhexanoyl-CoA <=> 3-Oxohexanoyl-CoA. (S)-Hydroxyhexanoyl-CoA + NAD+ <=> 3-Oxohexanoyl-CoA + NADH + H+ (R04748, EC 1.1.1.35). Catalysed by 3-hydroxyacyl-CoA dehydrogenase: CBW65_12315.
3-Oxohexanoyl-CoA <=> Butanoyl-CoA + Acetyl-CoA. Acetyl-CoA + Butanoyl-CoA <=> CoA + 3-Oxohexanoyl-CoA (R01177, EC 2.3.1.16, 2.3.1.9). Catalysed by acetyl-CoA C-acetyltransferase: CBW65_05190, CBW65_05520, CBW65_22695; acetyl-CoA acyltransferase: CBW65_12320.
Butanoyl-CoA <=> Crotonoyl-CoA. Butanoyl-CoA + FAD <=> FADH2 + Crotonoyl-CoA (R01175, EC 1.3.8.1). Catalysed by butyryl-CoA dehydrogenase: CBW65_05500.
Crotonoyl-CoA <=> (S)-3-Hydroxybutanoyl-CoA. (S)-3-Hydroxybutanoyl-CoA <=> Crotonoyl-CoA + H2O (R03026, EC 4.2.1.150). Catalysed by short-chain-enoyl-CoA hydratase: CBW65_05510, CBW65_15605.
(S)-3-Hydroxybutanoyl-CoA <=> Acetoacetyl-CoA. (S)-3-Hydroxybutanoyl-CoA + NAD+ <=> Acetoacetyl-CoA + NADH + H+ (R01975, EC 1.1.1.35). Catalysed by 3-hydroxyacyl-CoA dehydrogenase: CBW65_12315.
3-Oxopropanoate <=> 3-Hydroxypropanoate. 3-Hydroxypropanoate + NADP+ <=> 3-Oxopropanoate + NADPH + H+ (R09289, EC 1.1.1.-). Catalysed by 3-hydroxy acid dehydrogenase / malonic semialdehyde reductase: CBW65_02140.
7,9,12-Octaketide intermediate 3 <=> Octaketide bicyclic intermediate. 7,9,12-Octaketide intermediate 3 <=> Octaketide bicyclic intermediate + H2O (R09305, EC 4.-.-.-). Catalysed by cyclase: CBW65_12215.
2-Hydroxymuconate <=> gamma-Oxalocrotonate (R03966, EC 5.3.2.6). Catalysed by 4-oxalocrotonate tautomerase: CBW65_01415, CBW65_22230.
2-Hydroxy-5-methyl-cis,cis-muconate <=> 2-Oxo-5-methyl-cis-muconate (R05389, EC 5.3.2.6). Catalysed by 4-oxalocrotonate tautomerase: CBW65_01415, CBW65_22230.
3-Oxo-OPC8-CoA <=> OPC6-CoA. OPC6-CoA + Acetyl-CoA <=> CoA + 3-Oxo-OPC8-CoA (R07891, EC 2.3.1.16). Catalysed by acetyl-CoA acyltransferase: CBW65_12320.
3-Oxo-OPC6-CoA <=> OPC4-CoA. OPC4-CoA + Acetyl-CoA <=> CoA + 3-Oxo-OPC6-CoA (R07895, EC 2.3.1.16). Catalysed by acetyl-CoA acyltransferase: CBW65_12320.
3-Oxo-OPC4-CoA <=> (+)-7-Isojasmonic acid CoA. (+)-7-Isojasmonic acid CoA + Acetyl-CoA <=> CoA + 3-Oxo-OPC4-CoA (R07899, EC 2.3.1.16). Catalysed by acetyl-CoA acyltransferase: CBW65_12320.
(2S)-Ethylmalonyl-CoA <=> (2R)-Ethylmalonyl-CoA (R09979, EC 5.1.99.1). Catalysed by methylmalonyl-CoA/ethylmalonyl-CoA epimerase: CBW65_21165.
L-Glutamate <=> L-threo-3-Methylaspartate. L-threo-3-Methylaspartate <=> L-Glutamate (R00262, EC 5.4.99.1). Catalysed by methylaspartate mutase sigma subunit: CBW65_03520; methylaspartate mutase epsilon subunit: CBW65_03510.
D-Erythrose 4-phosphate + Glycerone phosphate <=> Sedoheptulose 1,7-bisphosphate. Sedoheptulose 1,7-bisphosphate <=> Glycerone phosphate + D-Erythrose 4-phosphate (R01829, EC 4.1.2.13). Catalysed by fructose-bisphosphate aldolase, class II: CBW65_05380.
trans-Anhydromevalonate 5-phosphate <=> Isopentenyl phosphate. trans-Anhydromevalonate 5-phosphate <=> Isopentenyl phosphate + CO2 (R12895, EC 4.1.1.126). Catalysed by flavin prenyltransferase: CBW65_19815.
(S)-3-Methyl-2-oxopentanoic acid <=> L-Isoleucine. L-Isoleucine + 2-Oxoglutarate <=> (S)-3-Methyl-2-oxopentanoic acid + L-Glutamate (R02199, EC 2.6.1.42). Catalysed by branched-chain amino acid aminotransferase: CBW65_14530.
(5S,6S)-6-Amino-5-hydroxycyclohexa-1,3-diene-1-carboxylate <=> (1R,6S)-6-Amino-5-oxocyclohex-2-ene-1-carboxylate (R09707, EC 5.3.3.17). Catalysed by trans-2,3-dihydro-3-hydroxyanthranilate isomerase: CBW65_17540.
5-Oxopentanoate <=> Glutarate. 5-Oxopentanoate + NAD+ + H2O <=> Glutarate + NADH + H+ (R02401, EC 1.2.1.20). Catalysed by succinate-semialdehyde dehydrogenase / glutarate-semialdehyde dehydrogenase: gabD (CBW65_01165).
1,4-Dihydroxy-2-naphthoyl-CoA <=> 1,4-Dihydroxy-2-naphthoate. 1,4-Dihydroxy-2-naphthoyl-CoA + H2O <=> 1,4-Dihydroxy-2-naphthoate + CoA (R07262, EC 3.1.2.28). Catalysed by 1,4-dihydroxy-2-naphthoyl-CoA hydrolase: CBW65_09840.
L-Lysine <=> D-Lysine (R00460, EC 5.1.1.10). Catalysed by amino-acid racemase: CBW65_23325.
L-2-Aminoadipate <=> 2-Oxoadipate. L-2-Aminoadipate + 2-Oxoglutarate <=> 2-Oxoadipate + L-Glutamate (R01939, EC 2.6.1.39). Catalysed by 2-aminoadipate transaminase: CBW65_03495.
Hydroxypyruvate <=> D-Glycerate. D-Glycerate + NAD+ <=> Hydroxypyruvate + NADH + H+ (R01388, EC 1.1.1.26). Catalysed by glyoxylate reductase: CBW65_20265.
D-Glycerate <=> 2-Phospho-D-glycerate. D-Glycerate + ATP <=> 2-Phospho-D-glycerate + ADP (R08572, EC 2.7.1.165). Catalysed by glycerate 2-kinase: CBW65_03270.
